One subsystem of Rhodosporidium toruloides-GEM_v1.3.0 (SysBioChalmers/MESBcourse), a genome-scale metabolic model of Rhodotorula toruloides NP11: 23 reactions and 10 genes.
The model file names no subsystems; reactions are grouped by the subsystem or pathway that their identifiers have in BiGG, VMH, KEGG or MetaCyc, so a group may be only a fragment of its pathway.

1. adenylate cyclase, EC 4.6.1.1
   ATP -> 3',5'-cyclic AMP + diphosphate  (cytoplasm)
   Genes: RHTO_06310
   Note: Included by getModelFromHomology

2. D-fructose transport
   D-fructose [extracellular] + H+ [extracellular] -> D-fructose [cytoplasm] + H+ [cytoplasm]
   Genes: RHTO_00630
   Note: Included by getModelFromHomology

3. D-fructose transport
   D-fructose [extracellular] + H+ [extracellular] -> D-fructose [cytoplasm] + H+ [cytoplasm]
   Genes: RHTO_04057
   Note: Included by getModelFromHomology

4. D-fructose transport
   D-fructose [extracellular] + H+ [extracellular] -> D-fructose [cytoplasm] + H+ [cytoplasm]
   Genes: RHTO_04266
   Note: Included by getModelFromHomology

5. D-fructose transport
   D-fructose [extracellular] + H+ [extracellular] -> D-fructose [cytoplasm] + H+ [cytoplasm]
   Genes: RHTO_06016
   Note: Included by getModelFromHomology

6. D-fructose transport
   D-fructose [extracellular] + H+ [extracellular] -> D-fructose [cytoplasm] + H+ [cytoplasm]
   Genes: RHTO_06080
   Note: Included by getModelFromHomology

7. D-galactose transport
   D-galactose [extracellular] + H+ [extracellular] -> D-galactose [cytoplasm] + H+ [cytoplasm]
   Genes: RHTO_00630
   Note: Included by getModelFromHomology

8. D-galactose transport
   D-galactose [extracellular] + H+ [extracellular] -> D-galactose [cytoplasm] + H+ [cytoplasm]
   Genes: RHTO_03685
   Note: Included by getModelFromHomology

9. D-galactose transport
   D-galactose [extracellular] + H+ [extracellular] -> D-galactose [cytoplasm] + H+ [cytoplasm]
   Genes: RHTO_04057
   Note: Included by getModelFromHomology

10. D-galactose transport
   D-galactose [extracellular] + H+ [extracellular] -> D-galactose [cytoplasm] + H+ [cytoplasm]
   Genes: RHTO_06016
   Note: Included by getModelFromHomology

11. D-galactose transport
   D-galactose [extracellular] + H+ [extracellular] -> D-galactose [cytoplasm] + H+ [cytoplasm]
   Genes: RHTO_06080
   Note: Included by getModelFromHomology

12. D-mannose transport
   D-mannose [extracellular] + H+ [extracellular] -> D-mannose [cytoplasm] + H+ [cytoplasm]
   Genes: RHTO_00630
   Note: Included by getModelFromHomology

13. D-mannose transport
   D-mannose [extracellular] + H+ [extracellular] -> D-mannose [cytoplasm] + H+ [cytoplasm]
   Genes: RHTO_04057
   Note: Included by getModelFromHomology

14. D-mannose transport
   D-mannose [extracellular] + H+ [extracellular] -> D-mannose [cytoplasm] + H+ [cytoplasm]
   Genes: RHTO_04266
   Note: Included by getModelFromHomology

15. D-mannose transport
   D-mannose [extracellular] + H+ [extracellular] -> D-mannose [cytoplasm] + H+ [cytoplasm]
   Genes: RHTO_06016
   Note: Included by getModelFromHomology

16. D-mannose transport
   D-mannose [extracellular] + H+ [extracellular] -> D-mannose [cytoplasm] + H+ [cytoplasm]
   Genes: RHTO_06080
   Note: Included by getModelFromHomology

17. glucose transport
   D-glucose [extracellular] -> D-glucose [cytoplasm]
   Genes: RHTO_06080
   Note: Differential proteomics expression

18. glucose transport
   D-glucose [extracellular] -> D-glucose [cytoplasm]
   Genes: RHTO_01923
   Note: Differential proteomics expression

19. glucose transport
   D-glucose [extracellular] -> D-glucose [cytoplasm]
   Genes: RHTO_04266
   Note: Differential proteomics expression

20. glucose transport
   D-glucose [extracellular] -> D-glucose [cytoplasm]
   Genes: RHTO_00984
   Note: Differential proteomics expression

21. glucose transport
   D-glucose [extracellular] -> D-glucose [cytoplasm]
   Genes: RHTO_06016
   Note: Differential proteomics expression

22. glucose transport
   D-glucose [extracellular] -> D-glucose [cytoplasm]
   Genes: RHTO_03685
   Note: Differential proteomics expression

23. glucose transport
   D-glucose [extracellular] -> D-glucose [cytoplasm]
   Genes: RHTO_05157
   Note: Differential proteomics expression

Genes: RHTO_06310, RHTO_00630, RHTO_04057, RHTO_04266, RHTO_06016, RHTO_06080, RHTO_03685, RHTO_01923, RHTO_00984, RHTO_05157

Subsystem: Meiosis - yeast